Pathway: Fatty acid metabolism - Xanthomonas graminis
KEGG pathway xgm01212
Organism: Xanthomonas graminis (Prokaryotes > Bacteria > other Gammaproteobacteria > Xanthomonas)
Derived from the reference map by orthology, which does not show that the pathway is active here.
Only part of this genome's gene assignments is listed here.
Class: Pathway map

## Fatty acid biosynthesis, elongation (module M00083, complete in this genome)
Step 1: Acetyl-[acyl-carrier protein] + Malonyl-[acyl-carrier protein] => Acetoacetyl-[acp]. Acetyl-[acyl-carrier protein] + Malonyl-[acyl-carrier protein] <=> Acetoacetyl-[acp] + CO2 + Acyl-carrier protein (R04355, EC 2.3.1.179). Catalysed by 3-oxoacyl-[acyl-carrier-protein] synthase II: fabF (KFS84_05815).
Step 2: Acetoacetyl-[acp] => (3R)-3-Hydroxybutanoyl-[acyl-carrier protein]. Reaction R04533.
Step 3: (3R)-3-Hydroxybutanoyl-[acyl-carrier protein] => But-2-enoyl-[acyl-carrier protein]. (3R)-3-Hydroxybutanoyl-[acyl-carrier protein] <=> But-2-enoyl-[acyl-carrier protein] + H2O (R04428, EC 4.2.1.59). Catalysed by 3-hydroxyacyl-[acyl-carrier protein] dehydratase / trans-2-decenoyl-[acyl-carrier protein] isomerase: fabA (KFS84_18835); 3-hydroxyacyl-[acyl-carrier-protein] dehydratase: fabZ (KFS84_08270).
Step 4: But-2-enoyl-[acyl-carrier protein] => Butyryl-[acp]. Reaction R04429 or R04430.
Step 5: Butyryl-[acp] + Malonyl-[acyl-carrier protein] => 3-Oxohexanoyl-[acp]. Butyryl-[acp] + Malonyl-[acyl-carrier protein] <=> 3-Oxohexanoyl-[acp] + CO2 + Acyl-carrier protein (R04952, EC 2.3.1.179). Catalysed by 3-oxoacyl-[acyl-carrier-protein] synthase II: fabF.
Step 6: 3-Oxohexanoyl-[acp] => (3R)-3-Hydroxyhexanoyl-[acyl-carrier protein]. Reaction R04953.
Step 7: (3R)-3-Hydroxyhexanoyl-[acyl-carrier protein] => trans-Hex-2-enoyl-[acp]. (3R)-3-Hydroxyhexanoyl-[acyl-carrier protein] <=> trans-Hex-2-enoyl-[acp] + H2O (R04954, EC 4.2.1.59). Catalysed by 3-hydroxyacyl-[acyl-carrier protein] dehydratase / trans-2-decenoyl-[acyl-carrier protein] isomerase: fabA; 3-hydroxyacyl-[acyl-carrier-protein] dehydratase: fabZ.
Step 8: trans-Hex-2-enoyl-[acp] => Hexanoyl-[acp]. Reaction R04955 or R04956.
Step 9: Hexanoyl-[acp] + Malonyl-[acyl-carrier protein] => 3-Oxooctanoyl-[acp]. Hexanoyl-[acp] + Malonyl-[acyl-carrier protein] <=> 3-Oxooctanoyl-[acp] + CO2 + Acyl-carrier protein (R04957, EC 2.3.1.179). Catalysed by 3-oxoacyl-[acyl-carrier-protein] synthase II: fabF.
Step 10: 3-Oxooctanoyl-[acp] => (3R)-3-Hydroxyoctanoyl-[acyl-carrier protein]. Reaction R04536.
Step 11: (3R)-3-Hydroxyoctanoyl-[acyl-carrier protein] => trans-Oct-2-enoyl-[acp]. (3R)-3-Hydroxyoctanoyl-[acyl-carrier protein] <=> trans-Oct-2-enoyl-[acp] + H2O (R04537, EC 4.2.1.59). Catalysed by 3-hydroxyacyl-[acyl-carrier protein] dehydratase / trans-2-decenoyl-[acyl-carrier protein] isomerase: fabA; 3-hydroxyacyl-[acyl-carrier-protein] dehydratase: fabZ.
Step 12: trans-Oct-2-enoyl-[acp] => Octanoyl-[acp]. Reaction R04958 or R04959.
Step 13: Octanoyl-[acp] + Malonyl-[acyl-carrier protein] => 3-Oxodecanoyl-[acp]. Octanoyl-[acp] + Malonyl-[acyl-carrier protein] <=> 3-Oxodecanoyl-[acp] + CO2 + Acyl-carrier protein (R04960, EC 2.3.1.179). Catalysed by 3-oxoacyl-[acyl-carrier-protein] synthase II: fabF.
Step 14: 3-Oxodecanoyl-[acp] => (3R)-3-Hydroxydecanoyl-[acyl-carrier protein]. Reaction R04534.
Step 15: (3R)-3-Hydroxydecanoyl-[acyl-carrier protein] => trans-Dec-2-enoyl-[acp]. (3R)-3-Hydroxydecanoyl-[acyl-carrier protein] <=> trans-Dec-2-enoyl-[acp] + H2O (R04535, EC 4.2.1.59). Catalysed by 3-hydroxyacyl-[acyl-carrier protein] dehydratase / trans-2-decenoyl-[acyl-carrier protein] isomerase: fabA; 3-hydroxyacyl-[acyl-carrier-protein] dehydratase: fabZ.
Step 16: trans-Dec-2-enoyl-[acp] => Decanoyl-[acp]. Reaction R04961 or R04962.
Step 17: Decanoyl-[acp] + Malonyl-[acyl-carrier protein] => 3-Oxododecanoyl-[acp]. Decanoyl-[acp] + Malonyl-[acyl-carrier protein] <=> 3-Oxododecanoyl-[acp] + CO2 + Acyl-carrier protein (R04963, EC 2.3.1.179). Catalysed by 3-oxoacyl-[acyl-carrier-protein] synthase II: fabF.
Step 18: 3-Oxododecanoyl-[acp] => (3R)-3-Hydroxydodecanoyl-[acyl-carrier protein]. Reaction R04964.
Step 19: (3R)-3-Hydroxydodecanoyl-[acyl-carrier protein] => trans-Dodec-2-enoyl-[acp]. (3R)-3-Hydroxydodecanoyl-[acyl-carrier protein] <=> trans-Dodec-2-enoyl-[acp] + H2O (R04965, EC 4.2.1.59). Catalysed by 3-hydroxyacyl-[acyl-carrier protein] dehydratase / trans-2-decenoyl-[acyl-carrier protein] isomerase: fabA; 3-hydroxyacyl-[acyl-carrier-protein] dehydratase: fabZ.
Step 20: trans-Dodec-2-enoyl-[acp] => Dodecanoyl-[acyl-carrier protein]. Reaction R04724 or R04725.
Step 21: Dodecanoyl-[acyl-carrier protein] + Malonyl-[acyl-carrier protein] => 3-Oxotetradecanoyl-[acp]. Dodecanoyl-[acyl-carrier protein] + Malonyl-[acyl-carrier protein] <=> 3-Oxotetradecanoyl-[acp] + CO2 + Acyl-carrier protein (R04726, EC 2.3.1.179). Catalysed by 3-oxoacyl-[acyl-carrier-protein] synthase II: fabF.
Step 22: 3-Oxotetradecanoyl-[acp] => (3R)-3-Hydroxytetradecanoyl-[acyl-carrier protein]. Reaction R04566.
Step 23: (3R)-3-Hydroxytetradecanoyl-[acyl-carrier protein] => trans-Tetradec-2-enoyl-[acp]. (3R)-3-Hydroxytetradecanoyl-[acyl-carrier protein] <=> trans-Tetradec-2-enoyl-[acp] + H2O (R04568, EC 4.2.1.59). Catalysed by 3-hydroxyacyl-[acyl-carrier protein] dehydratase / trans-2-decenoyl-[acyl-carrier protein] isomerase: fabA; 3-hydroxyacyl-[acyl-carrier-protein] dehydratase: fabZ.
Step 24: trans-Tetradec-2-enoyl-[acp] => Tetradecanoyl-[acp]. Reaction R04966 or R04967.
Step 25: Tetradecanoyl-[acp] + Malonyl-[acyl-carrier protein] => 3-Oxohexadecanoyl-[acp]. Tetradecanoyl-[acp] + Malonyl-[acyl-carrier protein] <=> 3-Oxohexadecanoyl-[acp] + CO2 + Acyl-carrier protein (R04968, EC 2.3.1.179). Catalysed by 3-oxoacyl-[acyl-carrier-protein] synthase II: fabF.
Step 26: 3-Oxohexadecanoyl-[acp] => (3R)-3-Hydroxypalmitoyl-[acyl-carrier protein]. Reaction R04543.
Step 27: (3R)-3-Hydroxypalmitoyl-[acyl-carrier protein] => trans-Hexadec-2-enoyl-[acp]. (3R)-3-Hydroxypalmitoyl-[acyl-carrier protein] <=> trans-Hexadec-2-enoyl-[acp] + H2O (R04544, EC 4.2.1.59). Catalysed by 3-hydroxyacyl-[acyl-carrier protein] dehydratase / trans-2-decenoyl-[acyl-carrier protein] isomerase: fabA; 3-hydroxyacyl-[acyl-carrier-protein] dehydratase: fabZ.
Step 28: trans-Hexadec-2-enoyl-[acp] => Hexadecanoyl-[acp]. Reaction R04969 or R04970.

## Further reactions
trans-Hexadec-2-enoyl-CoA <=> (S)-3-Hydroxyhexadecanoyl-CoA. (S)-3-Hydroxyhexadecanoyl-CoA <=> trans-Hexadec-2-enoyl-CoA + H2O (R04738, EC 4.2.1.17). Catalysed by 3-hydroxyacyl-CoA dehydrogenase / enoyl-CoA hydratase / 3-hydroxybutyryl-CoA epimerase: KFS84_14130.
(S)-3-Hydroxyhexadecanoyl-CoA <=> 3-Oxopalmitoyl-CoA. (S)-3-Hydroxyhexadecanoyl-CoA + NAD+ <=> 3-Oxopalmitoyl-CoA + NADH + H+ (R04737, EC 1.1.1.35). Catalysed by 3-hydroxyacyl-CoA dehydrogenase / enoyl-CoA hydratase / 3-hydroxybutyryl-CoA epimerase: KFS84_14130.
trans-Tetradec-2-enoyl-CoA <=> (S)-3-Hydroxytetradecanoyl-CoA. (S)-3-Hydroxytetradecanoyl-CoA <=> trans-Tetradec-2-enoyl-CoA + H2O (R04740, EC 4.2.1.17). Catalysed by 3-hydroxyacyl-CoA dehydrogenase / enoyl-CoA hydratase / 3-hydroxybutyryl-CoA epimerase: KFS84_14130.
(S)-3-Hydroxytetradecanoyl-CoA <=> 3-Oxotetradecanoyl-CoA. (S)-3-Hydroxytetradecanoyl-CoA + NAD+ <=> 3-Oxotetradecanoyl-CoA + NADH (R04739, EC 1.1.1.35). Catalysed by 3-hydroxyacyl-CoA dehydrogenase / enoyl-CoA hydratase / 3-hydroxybutyryl-CoA epimerase: KFS84_14130.
2-trans-Dodecenoyl-CoA <=> (S)-3-Hydroxydodecanoyl-CoA. (S)-3-Hydroxydodecanoyl-CoA <=> 2-trans-Dodecenoyl-CoA + H2O (R04170, EC 4.2.1.17). Catalysed by 3-hydroxyacyl-CoA dehydrogenase / enoyl-CoA hydratase / 3-hydroxybutyryl-CoA epimerase: KFS84_14130.
(S)-3-Hydroxydodecanoyl-CoA <=> 3-Oxododecanoyl-CoA. (S)-3-Hydroxydodecanoyl-CoA + NAD+ <=> 3-Oxododecanoyl-CoA + NADH + H+ (R04741, EC 1.1.1.35). Catalysed by 3-hydroxyacyl-CoA dehydrogenase / enoyl-CoA hydratase / 3-hydroxybutyryl-CoA epimerase: KFS84_14130.
trans-Dec-2-enoyl-CoA <=> (S)-Hydroxydecanoyl-CoA. (S)-Hydroxydecanoyl-CoA <=> trans-Dec-2-enoyl-CoA + H2O (R04744, EC 4.2.1.17). Catalysed by 3-hydroxyacyl-CoA dehydrogenase / enoyl-CoA hydratase / 3-hydroxybutyryl-CoA epimerase: KFS84_14130.
trans-Oct-2-enoyl-CoA <=> (S)-3-Hydroxyoctanoyl-CoA. (S)-3-Hydroxyoctanoyl-CoA <=> trans-Oct-2-enoyl-CoA + H2O (R04746, EC 4.2.1.17). Catalysed by 3-hydroxyacyl-CoA dehydrogenase / enoyl-CoA hydratase / 3-hydroxybutyryl-CoA epimerase: KFS84_14130.
(S)-3-Hydroxyoctanoyl-CoA <=> 3-Oxooctanoyl-CoA. (S)-3-Hydroxyoctanoyl-CoA + NAD+ <=> 3-Oxooctanoyl-CoA + NADH + H+ (R04745, EC 1.1.1.35). Catalysed by 3-hydroxyacyl-CoA dehydrogenase / enoyl-CoA hydratase / 3-hydroxybutyryl-CoA epimerase: KFS84_14130.
trans-Hex-2-enoyl-CoA <=> (S)-Hydroxyhexanoyl-CoA. (S)-Hydroxyhexanoyl-CoA <=> trans-Hex-2-enoyl-CoA + H2O (R04749, EC 4.2.1.17). Catalysed by 3-hydroxyacyl-CoA dehydrogenase / enoyl-CoA hydratase / 3-hydroxybutyryl-CoA epimerase: KFS84_14130.
(S)-Hydroxyhexanoyl-CoA <=> 3-Oxohexanoyl-CoA. (S)-Hydroxyhexanoyl-CoA + NAD+ <=> 3-Oxohexanoyl-CoA + NADH + H+ (R04748, EC 1.1.1.35). Catalysed by 3-hydroxyacyl-CoA dehydrogenase / enoyl-CoA hydratase / 3-hydroxybutyryl-CoA epimerase: KFS84_14130.
Crotonoyl-CoA <=> (S)-3-Hydroxybutanoyl-CoA. (S)-3-Hydroxybutanoyl-CoA <=> Crotonoyl-CoA + H2O (R03026, EC 4.2.1.17). Catalysed by 3-hydroxyacyl-CoA dehydrogenase / enoyl-CoA hydratase / 3-hydroxybutyryl-CoA epimerase: KFS84_14130.
(S)-3-Hydroxybutanoyl-CoA <=> Acetoacetyl-CoA. (S)-3-Hydroxybutanoyl-CoA + NAD+ <=> Acetoacetyl-CoA + NADH + H+ (R01975, EC 1.1.1.35). Catalysed by 3-hydroxyacyl-CoA dehydrogenase / enoyl-CoA hydratase / 3-hydroxybutyryl-CoA epimerase: KFS84_14130.
Acetyl-CoA => Malonyl-CoA. ATP + Acetyl-CoA + HCO3- <=> ADP + Orthophosphate + Malonyl-CoA (R00742, EC 6.4.1.2). Catalysed by acetyl-CoA carboxylase, biotin carboxylase subunit: accC (KFS84_19890); acetyl-CoA carboxylase carboxyl transferase subunit beta: accD (KFS84_06710).
Malonyl-CoA => Malonyl-[acyl-carrier protein]. Malonyl-CoA + Acyl-carrier protein <=> CoA + Malonyl-[acyl-carrier protein] (R01626, EC 2.3.1.39). Catalysed by [acyl-carrier-protein] S-malonyltransferase: fabD (KFS84_05800).
Hexadecanoyl-[acp] => 3-Oxostearoyl-[acp]. Hexadecanoyl-[acp] + Malonyl-[acyl-carrier protein] <=> 3-Oxostearoyl-[acp] + Acyl-carrier protein + CO2 (R07762, EC 2.3.1.179). Catalysed by 3-oxoacyl-[acyl-carrier-protein] synthase II: fabF.
(3R)-3-Hydroxyoctadecanoyl-[acyl-carrier protein] => (2E)-Octadecenoyl-[acp]. (3R)-3-Hydroxyoctadecanoyl-[acyl-carrier protein] <=> (2E)-Octadecenoyl-[acp] + H2O (R07764, EC 2.3.1.-, 4.2.1.-). Catalysed by 3-hydroxyacyl-[acyl-carrier-protein] dehydratase: fabZ.

## Modules complete in this genome
Fatty acid biosynthesis, elongation (M00083)
beta-Oxidation (M00087)
